# Cardiolipin Biosynthesis CL(8:0/i-14:0/a-15:0/16:0) (SMP0386848)

Organism: Homo sapiens
Category: Metabolite Pathway / Metabolic

## Description
Cardiolipin (CL) is an important component of the inner mitochondrial membrane where it constitutes about 20% of the total lipid composition. It is essential for the optimal function of numerous enzymes that are involved in mitochondrial energy metabolism (Wikipedia). Cardiolipin biosynthesis occurs mainly in the mitochondria, but there also exists an alternative synthesis route for CDP-diacylglycerol that takes place in the endoplasmic reticulum. This second route may supplement this pathway. All membrane-localized enzymes are coloured dark green in the image. First, dihydroxyacetone phosphate (or glycerone phosphate) from glycolysis is used by the cytosolic enzyme glycerol-3-phosphate dehydrogenase [NAD(+)] to synthesize sn-glycerol 3-phosphate. Second, the mitochondrial outer membrane enzyme glycerol-3-phosphate acyltransferase esterifies an acyl-group to the sn-1 position of sn-glycerol 3-phosphate to form 1-acyl-sn-glycerol 3-phosphate (lysophosphatidic acid or LPA). Third, the enzyme 1-acyl-sn-glycerol-3-phosphate acyltransferase converts LPA into phosphatidic acid (PA or 1,2-diacyl-sn-glycerol 3-phosphate) by esterifying an acyl-group to the sn-2 position of the glycerol backbone. PA is then transferred to the inner mitochondrial membrane to continue cardiolipin synthesis. Fourth, magnesium-dependent phosphatidate cytidylyltransferase catalyzes the conversion of PA into CDP-diacylglycerol. Fifth, CDP-diacylglycerol--glycerol-3-phosphate 3-phosphatidyltransferase synthesizes phosphatidylglycerophosphate (PGP). Sixth, phosphatidylglycerophosphatase and protein-tyrosine phosphatase dephosphorylates PGP to form phosphatidylglycerol (PG). Last, cardiolipin synthase catalyzes the synthesis of cardiolipin by transferring a phosphatidyl group from a second CDP-diacylglycerol to PG. It requires a divalent metal cation cofactor.

## Proteins
Glycerol-3-phosphate dehydrogenase [NAD(+)], cytoplasmic (GPD1, P21695); 1-Acyl-sn-glycerol-3-phosphate acyltransferase epsilon (AGPAT5, Q9NUQ2); Phosphatidate cytidylyltransferase 2 (CDS2, O95674); CDP-diacylglycerol--glycerol-3-phosphate 3-phosphatidyltransferase, mitochondrial (PGS1, Q32NB8); Phosphatidylglycerophosphatase and protein-tyrosine phosphatase 1 (PTPMT1, Q8WUK0); Cardiolipin synthase (CRLS1, Q9UJA2); Glycerol-3-phosphate acyltransferase

## Genes in the diagram
GPAM

## Metabolites
Coenzyme A; Cytidine monophosphate; Cytidine triphosphate; Dihydroxyacetone phosphate; Glycerol 3-phosphate; Hydrogen Ion; Isotetradecanoyl-CoA; LysoPA(8:0/0:0); NAD; NADH; Octanoyl-CoA; PA(8:0/i-14:0); PG(16:0/16:0); Phosphate; Pyrophosphate; Water

## Reactions among these elements
1. Dihydroxyacetone phosphate + NADH => Glycerol 3-phosphate + NAD; catalysed by Glycerol-3-phosphate dehydrogenase [NAD(+)], cytoplasmic (GPD1)
2. Octanoyl-CoA + Glycerol 3-phosphate => Coenzyme A + LysoPA(8:0/0:0); catalysed by Glycerol-3-phosphate acyltransferase (GPAM)
3. LysoPA(8:0/0:0) + Isotetradecanoyl-CoA => Coenzyme A + PA(8:0/i-14:0); catalysed by 1-Acyl-sn-glycerol-3-phosphate acyltransferase epsilon

## References
PMID 16678169, PMID 21173190, PMID 22409430, PMID 16460752, PMID 24549054, PMID 7772607, PMID 14702039, PMID 17974005